166486.0 (lanl/friendlyNets): Vitamin B6 metabolism
Organism: Roseburia intestinalis
3 reactions and 4 genes.
The model file names no subsystems; reactions are grouped by the subsystem or pathway that their identifiers have in BiGG, VMH, KEGG or MetaCyc, so a group may be only a fragment of its pathway.

1. O-Phospho-4-hydroxy-L-threonine phospho-lyase (adding water), EC 4.2.3.1
   4-(Phosphonooxy)-threonine + H2O => 4-Hydroxy-L-threonine + Phosphate  (cytosol)
   Genes: UQT28961.1

2. Pyridoxal 5-phosphate synthase
   L-Glutamine + Glyceraldehyde3-phosphate + D-Ribulose5-phosphate => Pyridoxal phosphate + 3 H2O + Phosphate + L-Glutamate + H+  (cytosol)
   Genes: UQT30246.1 or UQT30245.1

3. O-Phospho-4-hydroxy-L-threonine:2-oxoglutarate aminotransferase, EC 2.6.1.52
   2-Oxoglutarate + 4-(Phosphonooxy)-threonine <=> 2-Oxo-3-hydroxy-4-phosphobutanoate + L-Glutamate  (cytosol)
   Genes: UQT29434.1

Genes: UQT28961.1, UQT30246.1, UQT30245.1, UQT29434.1